3α,5α,7β,15α,21α,25α-hexahydroxy-Isolithocholate secondary bile acid biosynthesis (hdh operon) (SMP0690128)

Organism: Escherichia coli
Category: Metabolite Pathway / Metabolic
Propagated by homology from SMP0650351

Summary
The biosynthesis of ursocholic acid, a secondary bile acid, is closely associated with the enzymatic activities encoded by the hdh operon in Clostridium absonum. This operon includes two contiguous genes: hdhA, encoding the 7α-hydroxysteroid dehydrogenase (7α-HSDH), and hdhB, coding for the 7β-hydroxysteroid dehydrogenase (7β-HSDH). The process begins with the enzyme 7α-HSDH, which catalyzes the oxidation of cholic acid (CA) at the 7α-hydroxy position, converting it into a 7-keto intermediate. Subsequently, the 7β-HSDH reduces this keto intermediate, but in a stereoselective manner that introduces a 7β-hydroxy group, resulting in the formation of ursocholic acid. The operon appears to be co-regulated, facilitating a coordinated response to bile acids, with promoter and regulatory sequences identified upstream of hdhA and hdhB. The biosynthetic pathway mediated by this operon exemplifies a stereospecific transformation that alters the aromatic configuration of bile acids, enabling bacteria like C. absonum to produce functionally diverse secondary bile acids such as ursocholic acid, which play pivotal roles in host-microbiome interactions and possess potential therapeutic properties.